ATP-driven transport in an organism or community that the file does not name
Subsystem of SRR9274652.asm1 (Gibbons-Lab/2021_microbiome_course_data), a genome-scale metabolic model of an organism or community that the file does not name. It holds 12 reactions and 16 genes.
The model file names no subsystems; reactions are grouped by the subsystem or pathway that their identifiers have in BiGG, VMH, KEGG or MetaCyc, so a group may be only a fragment of its pathway.

- L-Arginine [extracellular space] + ATP [cytosol] + H2O [cytosol] => ADP [cytosol] + L-Arginine [cytosol] + H+ [cytosol] + Phosphate [cytosol]. L-arginine transport via ABC system (EC 3.6.3.21), encoded by k141_29_183 or k141_32_97 or k141_32_98 or (k141_32_97 and k141_32_98) or (k141_32_95 and k141_32_97 and k141_32_98). Rhea 29879, 29880; MetaNetX MNXR95952.
- L-Asparagine [extracellular space] + ATP [cytosol] + H2O [cytosol] => ADP [cytosol] + L-Asparagine [cytosol] + H+ [cytosol] + Phosphate [cytosol]. L-asparagine transport via ABC system, encoded by k141_29_183 or k141_32_97 or k141_32_98. MetaNetX MNXR96065.
- ATP [cytosol] + Glycine [extracellular space] + H2O [cytosol] => ADP [cytosol] + Glycine [cytosol] + H+ [cytosol] + Phosphate [cytosol]. Glycine transport via ABC system, encoded by k141_29_183 or k141_32_97 or k141_32_98. MetaNetX MNXR100367.
- ATP [cytosol] + H2O [cytosol] + L-Lysine [extracellular space] => ADP [cytosol] + H+ [cytosol] + L-Lysine [cytosol] + Phosphate [cytosol]. L-lysine transport via ABC system (EC 3.6.3.21), encoded by k141_29_183 or k141_32_170 or k141_32_97 or k141_32_98. Rhea 29887, 29888; MetaNetX MNXR101265.
- ATP [cytosol] + H2O [cytosol] + Sodium [extracellular space] => ADP [cytosol] + H+ [cytosol] + Sodium [cytosol] + Phosphate [cytosol]. NAabc, encoded by k141_27_102 or k141_28_131 or k141_28_142.
- ATP [cytosol] + H2O [cytosol] + Nitrate [extracellular space] => ADP [cytosol] + H+ [cytosol] + Nitrate [cytosol] + Phosphate [cytosol]. NO3abc, encoded by k141_28_264.
- ATP [cytosol] + H2O [cytosol] + L-Phenylalanine [extracellular space] => ADP [cytosol] + H+ [cytosol] + L-Phenylalanine [cytosol] + Phosphate [cytosol]. PHEabc, encoded by k141_29_183 or k141_32_97 or k141_32_98.
- ATP [cytosol] + H2O [cytosol] + Raffinose [extracellular space] => ADP [cytosol] + H+ [cytosol] + Phosphate [cytosol] + Raffinose [cytosol]. Raffinose transport via ABC system (import), encoded by k141_8_15 and k141_8_16. MetaNetX MNXR103417.
- ATP [cytosol] + H2O [cytosol] + L-Serine [extracellular space] => ADP [cytosol] + H+ [cytosol] + Phosphate [cytosol] + L-Serine [cytosol]. L-serine transport via ABC system, encoded by k141_29_183 or k141_32_97 or k141_32_98. MetaNetX MNXR104351.
- ATP [cytosol] + H2O [cytosol] + L-Threonine [extracellular space] => ADP [cytosol] + H+ [cytosol] + Phosphate [cytosol] + L-Threonine [cytosol]. L-threonine transport via ABC system, encoded by k141_29_183 or k141_32_97 or k141_32_98 or (k141_32_244 and k141_32_245 and k141_32_246 and k141_32_247 and k141_32_248). MetaNetX MNXR104849.
- ATP [cytosol] + H2O [cytosol] + L-Tryptophan [extracellular space] => ADP [cytosol] + H+ [cytosol] + Phosphate [cytosol] + L-Tryptophan [cytosol]. TRPabc, encoded by k141_29_183 or k141_32_97 or k141_32_98.
- ATP [cytosol] + H2O [cytosol] + L-Tyrosine [extracellular space] => ADP [cytosol] + H+ [cytosol] + Phosphate [cytosol] + L-Tyrosine [cytosol]. TYRabc, encoded by k141_29_183 or k141_32_97 or k141_32_98.

Genes: k141_29_183, k141_32_97, k141_32_98, k141_32_95, k141_32_170, k141_27_102, k141_28_131, k141_28_142, k141_28_264, k141_8_15, k141_8_16, k141_32_244, k141_32_245, k141_32_246, k141_32_247, k141_32_248